One subsystem of AGORA2 Lachnospira multipara MC2003, a genome-scale metabolic model of Lachnospira multipara MC2003, version 2.01: 6 reactions and 6 genes.
Reactions are grouped by the subsystem they have in other AGORA2 strains.

- LL-2,6-Diaminoheptanedioate + 2-Oxoglutarate <=> L-glutamate + H2O + H+ + 2,3,4,5-Tetrahydrodipicolinate in the cytoplasm. L,L-diaminopimelate aminotransferase (EC 2.6.1.83), encoded by T520_RS0108945.
- 2-Oxoglutarate + N-Succinyl-LL-2,6-diaminoheptanedioate <=> L-glutamate + N-Succinyl-2-L-amino-6-oxoheptanedioate in the cytoplasm. succinyldiaminopimelate transaminase (EC 2.6.1.17), encoded by T520_RS0107020.
- LL-2,6-Diaminoheptanedioate <=> meso-2,6-Diaminoheptanedioate in the cytoplasm. diaminopimelate epimerase (EC 5.1.1.7), encoded by T520_RS0108495.
- meso-2,6-Diaminoheptanedioate + H+ => CO2 + L-lysine in the cytoplasm. diaminopimelate decarboxylase (EC 4.1.1.20), encoded by T520_RS0103355 or T520_RS0101740.
- H+ + L-lysine => 1,5-Diaminopentane + CO2 in the cytoplasm. lysine decarboxylase (EC 4.1.1.18), encoded by T520_RS0107365.
- L-2-Amino-6-oxopimelate => H2O + H+ + 2,3,4,5-Tetrahydrodipicolinate in the cytoplasm. L-2-Amino-6-oxopimelate conversion to 2,3,4,5-Tetrahydrodipicolinate (spontaneous), no gene assigned.

Subsystem: Lysine metabolism